Path2Models BMID000000142411: Glycolysis / Gluconeogenesis
Organism: Listeria monocytogenes serotype 1/2a (strain 10403S)
40 reactions and 57 genes.
The model assigns no subsystems; reactions are grouped by the KEGG pathway of their KEGG reaction, so a group may be only a fragment of its pathway. Arrows are two-way because the pipeline did not curate directions.

1. D-fructose-1,6-bisphosphate D-glyceraldehyde-3-phosphate-lyase (glycerone-phosphate-forming), EC 4.1.2.13
   D-fructofuranose 1,6-bisphosphate(4-) <-> D-glyceraldehyde 3-phosphate + glycerone phosphate  (intracellular)
   Genes: LMRG_00050 or LMRG_01691 or LMRG_02806 or LMRG_02807

2. D-glyceraldehyde-3-phosphate:NAD+ oxidoreductase (phosphorylating), EC 1.2.1.12, 1.2.1.13, 1.2.1.59
   H(+) + NADH(2-) + 3-phosphonato-D-glyceroyl phosphate(4-) <-> D-glyceraldehyde 3-phosphate + NAD(+) + phosphate  (intracellular)
   Genes: LMRG_01789

3. D-glyceraldehyde-3-phosphate aldose-ketose-isomerase, EC 5.3.1.1
   glycerone phosphate <-> D-glyceraldehyde 3-phosphate  (intracellular)
   Genes: LMRG_00037 or LMRG_01791

4. D-glyceraldehyde-3-phosphate:NADP+ oxidoreductase (phosphorylating), EC 1.2.1.13, 1.2.1.59
   H(+) + 3-phosphonato-D-glyceroyl phosphate(4-) + NADPH <-> NADP(+) + D-glyceraldehyde 3-phosphate + phosphate  (intracellular)
   Genes: LMRG_01789

5. Ethanol:NADP+ oxidoreductase, EC 1.1.1.1, 1.1.1.184, 1.1.1.191, 1.1.1.2, 1.1.1.21, 1.1.1.215, 1.1.1.263, 1.1.1.265, 1.1.1.283, 1.1.1.71, 1.1.1.72, 1.1.1.79, 1.1.1.91
   H(+) + NADPH + acetaldehyde <-> ethanol + NADP(+)  (intracellular)
   Genes: LMRG_01332

6. ethanol:NAD+ oxidoreductase, EC 1.1.1.1, 1.1.1.6, 1.1.1.71, 1.1.1.78
   H(+) + NADH(2-) + acetaldehyde <-> ethanol + NAD(+)  (intracellular)
   Genes: LMRG_01332

7. ethanol:cytochrome c oxidoreductase, EC 1.1.2.8
   2 H(+) + 2 ferrocytochrome c + acetaldehyde <-> 2 ferricytochrome c + ethanol  (intracellular)
   Genes: LMRG_01332

8. ethanol:cytochrome c oxidoreductase, EC 1.1.2.7
   2 H(+) + 2 a reduced cytochrome cL + acetaldehyde <-> ethanol + 2 Cytochrome cL  (intracellular)
   Genes: LMRG_01332

9. (S)-Lactate:NAD+ oxidoreductase, EC 1.1.1.27
   H(+) + NADH(2-) + pyruvate <-> (S)-lactate + NAD(+)  (intracellular)
   Genes: LMRG_01300 or LMRG_01436 or LMRG_02632

10. enzyme N6-(dihydrolipoyl)lysine:NAD+ oxidoreductase, EC 1.8.1.4
   H(+) + NADH(2-) + Enzyme N6-(lipoyl)lysine <-> dihydrolipoylprotein + NAD(+)  (intracellular)
   Genes: LMRG_00517 or LMRG_00821 or LMRG_00822 or LMRG_00823 or LMRG_00824 or LMRG_00514 or LMRG_00515 or LMRG_00516

11. acetyl-CoA:enzyme N6-(dihydrolipoyl)lysine S-acetyltransferase, EC 2.3.1.12
   dihydrolipoylprotein + acetyl-CoA(4-) <-> CoA + [Dihydrolipoyllysine-residue acetyltransferase] S-acetyldihydrolipoyllysine  (intracellular)
   Genes: LMRG_00516 or LMRG_00514 or LMRG_00515 or LMRG_00517 or LMRG_00821

12. R03270, EC 1.2.4.1
   H(+) + [Dihydrolipoyllysine-residue acetyltransferase] S-acetyldihydrolipoyllysine + Thiamine diphosphate <-> 2-Hydroxyethyl-ThPP + Enzyme N6-(lipoyl)lysine  (intracellular)
   Genes: LMRG_00514 or LMRG_00515 or LMRG_00516 or LMRG_00517 or LMRG_00821

13. pyruvate:thiamin diphosphate acetaldehydetransferase (decarboxylating), EC 1.2.4.1, 2.2.1.6, 4.1.1.1
   H(+) + H(+) + pyruvate + Thiamine diphosphate <-> CO(2) + 2-Hydroxyethyl-ThPP  (intracellular)
   Genes: LMRG_00514 or LMRG_00515 or LMRG_01132 or LMRG_01133 or LMRG_01154 or LMRG_00516 or LMRG_00517 or LMRG_00821

14. pyruvate:ferredoxin 2-oxidoreductase (CoA-acetylating), EC 1.2.7.-, 1.2.7.1
   H(+) + CO(2) + reduced ferredoxin + acetyl-CoA(4-) <-> CoA + oxidized ferredoxin + pyruvate  (intracellular)
   Genes: LMRG_00514 or LMRG_00515 or LMRG_00516 or LMRG_00517 or LMRG_00821 or LMRG_00858 or LMRG_01064 or LMRG_02252

15. ATP:pyruvate 2-O-phosphotransferase, EC 2.7.1.40
   pyruvate + ATP <-> H(+) + ADP + phosphoenolpyruvate  (intracellular)
   Genes: LMRG_01397 or LMRG_01076 or LMRG_00103

16. 2-phospho-D-glycerate hydro-lyase (phosphoenolpyruvate-forming), EC 4.2.1.11
   H2O + phosphoenolpyruvate <-> 2-phospho-D-glycerate  (intracellular)
   Genes: LMRG_01793

17. 2-Phospho-D-glycerate 2,3-phosphomutase, EC 5.4.2.1, 5.4.2.4
   3-phospho-D-glycerate <-> 2-phospho-D-glycerate  (intracellular)
   Genes: LMRG_00198 or LMRG_00238 or LMRG_00239 or LMRG_00690 or LMRG_01627 or LMRG_01792 or LMRG_02007 or LMRG_02608

18. ATP:D-fructose-6-phosphate 1-phosphotransferase, EC 2.7.1.11
   H(+) + D-fructofuranose 1,6-bisphosphate(4-) + ADP <-> ATP + beta-D-fructofuranose 6-phosphate(2-)  (intracellular)
   Genes: LMRG_01396 or LMRG_02253

19. D-Fructose-1,6-bisphosphate 1-phosphohydrolase, EC 3.1.3.11
   H2O + D-fructofuranose 1,6-bisphosphate(4-) <-> beta-D-fructofuranose 6-phosphate(2-) + phosphate  (intracellular)
   Genes: LMRG_02253 or LMRG_01396

20. alpha-D-Glucose 6-phosphate ketol-isomerase, EC 5.3.1.9
   beta-D-fructofuranose 6-phosphate(2-) <-> alpha-D-glucose 6-phosphate(2-)  (intracellular)
   Genes: LMRG_02712

21. Protein-N(pai)-phosphohistidine:sugar N(pai)-phosphotransferase, EC 2.7.1.69
   2 H(+) + alpha-D-glucose 6-phosphate(2-) + Protein histidine <-> D-glucopyranose + Protein N(pi)-phospho-L-histidine  (intracellular)
   Genes: LMRG_02117

22. Protein-N(pai)-phosphohistidine:sugar N(pai)-phosphotransferase, EC 2.7.1.69
   2 H(+) + arbutin 6-phosphate + Protein histidine <-> hydroquinone O-beta-D-glucopyranoside + Protein N(pi)-phospho-L-histidine  (intracellular)
   Genes: LMRG_02117

23. Protein-N(pai)-phosphohistidine:sugar N(pai)-phosphotransferase, EC 2.7.1.69
   2 H(+) + salicin-6-phosphate + Protein histidine <-> salicin + Protein N(pi)-phospho-L-histidine  (intracellular)
   Genes: LMRG_02117

24. alpha-D-Glucose 1-phosphate 1,6-phosphomutase, EC 5.4.2.10, 5.4.2.2, 5.4.2.5, 5.4.2.6, 5.4.2.8
   alpha-D-glucose 6-phosphate(2-) <-> alpha-D-glucose 1-phosphate(2-)  (intracellular)
   Genes: LMRG_01773

25. alpha-D-Glucose 6-phosphate ketol-isomerase, EC 5.1.3.15, 5.3.1.9
   alpha-D-glucose 6-phosphate(2-) <-> beta-D-glucose 6-phosphate(2-)  (intracellular)
   Genes: LMRG_02712

26. D-glucose-6-phosphate aldose-ketose-isomerase, EC 5.3.1.9
   beta-D-fructofuranose 6-phosphate(2-) <-> beta-D-glucose 6-phosphate(2-)  (intracellular)
   Genes: LMRG_02712

27. ATP:beta-D-glucose 6-phosphotransferase, EC 2.7.1.1, 2.7.1.2
   H(+) + beta-D-glucose 6-phosphate(2-) + ADP <-> beta-D-glucose + ATP  (intracellular)
   Genes: LMRG_00789

28. D-glucose 1-epimerase, EC 5.1.3.3
   beta-D-glucose <-> alpha-D-glucose  (intracellular)
   Genes: LMRG_01772

29. ATP:alpha-D-glucose 6-phosphotransferase, EC 2.7.1.1, 2.7.1.2
   H(+) + alpha-D-glucose 6-phosphate(2-) + ADP <-> ATP + alpha-D-glucose  (intracellular)
   Genes: LMRG_00789

30. alpha-D-Glucose 6-phosphate phosphohydrolase, EC 3.1.3.9
   H2O + alpha-D-glucose 6-phosphate(2-) <-> phosphate + alpha-D-glucose  (intracellular)
   Genes: LMRG_00789

31. Polyphosphate:D-glucose 6-phosphotransferase, EC 2.7.1.63
   an oligophosphate + alpha-D-glucose <-> an oligophosphate + alpha-D-glucose 6-phosphate(2-)  (intracellular)
   Genes: LMRG_00789

32. Polyphosphate:D-glucose 6-phosphotransferase, EC 2.7.1.63
   beta-D-glucose + an oligophosphate <-> an oligophosphate + beta-D-glucose 6-phosphate(2-)  (intracellular)
   Genes: LMRG_00789

33. Arbutin 6-phosphate glucohydrolase, EC 3.2.1.86
   H2O + arbutin 6-phosphate <-> hydroquinone + beta-D-glucose 6-phosphate(2-)  (intracellular)
   Genes: LMRG_00012 or LMRG_00202 or LMRG_00218 or LMRG_00256 or LMRG_00427 or LMRG_01924 or LMRG_01934 or LMRG_02017 or LMRG_02447 or LMRG_02605 or LMRG_02648

34. Salicin 6-phosphate glucohydrolase, EC 3.2.1.86
   H2O + salicin-6-phosphate <-> salicyl alcohol + beta-D-glucose 6-phosphate(2-)  (intracellular)
   Genes: LMRG_00012 or LMRG_00202 or LMRG_00218 or LMRG_00256 or LMRG_00427 or LMRG_01924 or LMRG_01934 or LMRG_02017 or LMRG_02447 or LMRG_02605 or LMRG_02648

35. ADP:D-glucose 6-phosphotransferase, EC 2.7.1.147
   H(+) + AMP + beta-D-glucose 6-phosphate(2-) <-> beta-D-glucose + ADP  (intracellular)
   Genes: LMRG_00789

36. ADP:D-glucose 6-phosphotransferase, EC 2.7.1.147
   H(+) + AMP + alpha-D-glucose 6-phosphate(2-) <-> ADP + alpha-D-glucose  (intracellular)
   Genes: LMRG_00789

37. ADP:D-fructose-6-phosphate 1-phosphotransferase, EC 2.7.1.146
   H(+) + AMP + D-fructofuranose 1,6-bisphosphate(4-) <-> ADP + beta-D-fructofuranose 6-phosphate(2-)  (intracellular)
   Genes: LMRG_01396 or LMRG_02253

38. ATP:3-phospho-D-glycerate 1-phosphotransferase, EC 2.7.2.3
   3-phosphonato-D-glyceroyl phosphate(4-) + ADP <-> 3-phospho-D-glycerate + ATP  (intracellular)
   Genes: LMRG_01790

39. Acetate:CoA ligase (AMP-forming), EC 6.2.1.1
   diphosphate(3-) + AMP + acetyl-CoA(4-) <-> CoA + acetate + ATP  (intracellular)
   Genes: LMRG_01976

40. Acetate:CoA ligase (ADP-forming), EC 6.2.1.13
   CoA + acetate + ATP <-> acetyl-CoA(4-) + ADP + phosphate  (intracellular)
   Genes: LMRG_01976